phaeogem Ectocarpus sp3 FEMALE: stearate biosynthesis I (animals and fungi)
Organism: Ectocarpus
3 reactions and 19 genes.

- palmitate + CoA + ATP -> palmitoyl-CoA + diphosphate + AMP in the cytosol. Palmitate:CoA ligase (AMP-forming), encoded by (Ecto_sp3_F_contig10023_121_1) or (Ecto_sp3_F_contig3546_9978_1) or (Ecto_sp3_F_contig3947_10682_1) or (Ecto_sp3_F_contig19014_5510_1) or (Ecto_sp3_F_contig17_4604_1) or (Ecto_sp3_F_contig3666_10203_1) or (Ecto_sp3_F_contig10262_319_1) or (Ecto_sp3_F_contig18994_5499_1) or (Ecto_sp3_F_contig10789_728_1) or (Ecto_sp3_F_contig3947_10682_1 and Ecto_sp3_F_contig18994_5499_1).
- malonyl-CoA + palmitoyl-CoA + H+ -> 3-oxooctadecanoyl-CoA + CO2 + CoA in the cytosol. rxn07572, encoded by (Ecto_sp3_F_contig12819_2211_1) or (Ecto_sp3_F_contig56404_13458_1) or (Ecto_sp3_F_contig3982_10742_1) or (Ecto_sp3_F_contig2404_7258_1) or (Ecto_sp3_F_contig9478_17588_1) or (Ecto_sp3_F_contig7249_15373_1) or (Ecto_sp3_F_contig7964_16138_1) or (Ecto_sp3_F_contig2404_7258_1 and Ecto_sp3_F_contig56404_13458_1).
- stearoyl-CoA + H2O -> H+ + stearate + CoA in the cytosol. fatty-acid-CoA thioesterase (octadecanoate), encoded by (Ecto_sp3_F_contig19496_5723_1) or (Ecto_sp3_F_contig1092_824_1) or (Ecto_sp3_F_contig45145_11660_1).

Genes: Ecto_sp3_F_contig12819_2211_1, Ecto_sp3_F_contig56404_13458_1, Ecto_sp3_F_contig3982_10742_1, Ecto_sp3_F_contig2404_7258_1, Ecto_sp3_F_contig9478_17588_1, Ecto_sp3_F_contig7249_15373_1, Ecto_sp3_F_contig7964_16138_1, Ecto_sp3_F_contig10023_121_1, Ecto_sp3_F_contig3546_9978_1, Ecto_sp3_F_contig3947_10682_1, Ecto_sp3_F_contig19014_5510_1, Ecto_sp3_F_contig17_4604_1, Ecto_sp3_F_contig3666_10203_1, Ecto_sp3_F_contig10262_319_1, Ecto_sp3_F_contig18994_5499_1, Ecto_sp3_F_contig10789_728_1, Ecto_sp3_F_contig19496_5723_1, Ecto_sp3_F_contig1092_824_1, Ecto_sp3_F_contig45145_11660_1